One subsystem of KBase model GCF_000009605.1, a genome-scale metabolic model of Buchnera aphidicola str. APS (Acyrthosiphon pisum): 3 reactions and 4 genes.
The model file names no subsystems; reactions are grouped by the subsystem or pathway that their identifiers have in BiGG, VMH, KEGG or MetaCyc, so a group may be only a fragment of its pathway.

1. L-cysteinylglycine dipeptidase, EC 3.4.11.1, 3.4.11.2, 3.4.11.23
   H2O + Cys-Gly <=> Glycine + L-Cysteine  (cytosol)
   Genes: BU230 or BU367
   KEGG R00899

2. gamma-L-Glutamyl-L-cysteine:glycine ligase (ADP-forming), EC 6.3.2.3
   ATP + Glycine + gamma-Glutamylcysteine => ADP + Phosphate + GSH + H+  (cytosol)
   Genes: BU547
   KEGG R00497

3. L-Glutamate:L-cysteine gamma-ligase (ADP-forming), EC 6.3.2.2
   ATP + L-Glutamate + L-Cysteine => ADP + Phosphate + H+ + gamma-Glutamylcysteine  (cytosol)
   Genes: BU407
   KEGG R00894

Subsystem: Glutathione metabolism